Fatty acid biosynthesis in Megasphaera micronuciformis (metagenomic species pangenome msp_1325)
Subsystem of Gut microbiome atlas model msp_1325, a genome-scale metabolic model of Megasphaera micronuciformis (metagenomic species pangenome msp_1325). It holds 34 reactions.
The model file names no subsystems; reactions are grouped by the subsystem or pathway that their identifiers have in BiGG, VMH, KEGG or MetaCyc, so a group may be only a fragment of its pathway.

1. Acetyl-CoA:carbon-dioxide ligase (ADP-forming) (rxn00533), EC 6.4.1.2
   ATP + Acetyl-CoA + H2CO3 <-> ADP + Phosphate + H+ + Malonyl-CoA  (cytosol)

2. malonyl-ACP:[acyl-carrier-protein] transferase (rxn05465), EC 2.3.1.0, 2.3.1.39, 2.3.1.85, 2.3.1.86
   Malonyl-CoA + ACP <-> CoA + Malonyl-acyl-carrierprotein-  (cytosol)

3. Octanoyl-[acyl-carrier protein]:malonyl-[acyl-carrier-protein] (rxn05343), EC 2.3.1.41, 2.3.1.85, 2.3.1.86, 2.3.1.179, 2.3.1.180
   H+ + Octanoyl-ACP + Malonyl-acyl-carrierprotein- -> CO2 + 3-oxodecanoyl-acp + ACP  (cytosol)

4. (3R)-3-Hydroxydecanoyl-[acyl-carrier-protein]:NADP+ oxidoreductase (rxn05338), EC 1.1.1.100, 2.3.1.85, 2.3.1.86
   NADPH + H+ + 3-oxodecanoyl-acp -> NADP + (R)-3-Hydroxydecanoyl-[acyl-carrier protein]  (cytosol)

5. (3R)-3-Hydroxybutanoyl-[acyl-carrier-protein] hydro-lyase (rxn05333), EC 2.3.1.85, 2.3.1.86, 4.2.1.58, 4.2.1.60, 4.2.1.61
   (R)-3-Hydroxydecanoyl-[acyl-carrier protein] <-> H2O + (2E)-Decenoyl-[acp]  (cytosol)

6. Decanoyl-[acyl-carrier protein]:malonyl-CoA (rxn05327), EC 1.3.1.9, 2.3.1.86
   NADH + H+ + (2E)-Decenoyl-[acp] -> NAD + Decanoyl-ACP  (cytosol)

7. Decanoyl-[acyl-carrier protein]:malonyl-[acyl-carrier-protein] (rxn05348), EC 2.3.1.41, 2.3.1.85, 2.3.1.86, 2.3.1.179, 2.3.1.180
   H+ + Decanoyl-ACP + Malonyl-acyl-carrierprotein- -> CO2 + 3-oxododecanoyl-acp + ACP  (cytosol)

8. (3R)-3-Hydroxydodecanoyl-[acyl-carrier-protein]:NADP+ oxidoreductase (rxn05340), EC 1.1.1.100, 2.3.1.85, 2.3.1.86
   NADPH + H+ + 3-oxododecanoyl-acp -> NADP + D-3-Hydroxydodecanoyl-[acp]  (cytosol)

9. (3R)-3-Hydroxybutanoyl-[acyl-carrier-protein] hydro-lyase (rxn05331), EC 2.3.1.85, 2.3.1.86, 4.2.1.58, 4.2.1.60, 4.2.1.61
   D-3-Hydroxydodecanoyl-[acp] <-> H2O + (2E)-Dodecenoyl-[acp]  (cytosol)

10. Dodecanoyl-[acyl-carrier protein]:malonyl-CoA (rxn05324), EC 1.3.1.9, 2.3.1.86
   NADH + H+ + (2E)-Dodecenoyl-[acp] -> NAD + Dodecanoyl-ACP  (cytosol)

11. dodecanoyl-[acyl-carrier-protein]:malonyl-[acyl-carrier-protein] (rxn05345), EC 2.3.1.41, 2.3.1.85, 2.3.1.86, 2.3.1.179, 2.3.1.180
   H+ + Dodecanoyl-ACP + Malonyl-acyl-carrierprotein- -> CO2 + 3-oxotetradecanoyl-acp + ACP  (cytosol)

12. (3R)-3-Hydroxytetradecanoyl-[acyl-carrier-protein]:NADP+ (rxn05342), EC 1.1.1.100, 2.3.1.85, 2.3.1.86
   NADPH + H+ + 3-oxotetradecanoyl-acp -> NADP + HMA  (cytosol)

13. (3R)-3-Hydroxypalmitoyl-[acyl-carrier-protein] hydro-lyase (rxn05335), EC 2.3.1.85, 2.3.1.86, 4.2.1.61
   HMA <-> H2O + (2E)-Tetradecenoyl-[acp]  (cytosol)

14. Tetradecanoyl-[acyl-carrier protein]:malonyl-CoA (rxn05323), EC 1.3.1.9, 2.3.1.86
   NADH + H+ + (2E)-Tetradecenoyl-[acp] -> NAD + Myristoyl-ACP  (cytosol)

15. Tetradecanoyl-[acyl-carrier protein]:malonyl-[acyl-carrier-protein] (rxn05344), EC 2.3.1.41, 2.3.1.85, 2.3.1.86, 2.3.1.179, 2.3.1.180
   H+ + Myristoyl-ACP + Malonyl-acyl-carrierprotein- -> CO2 + 3-oxohexadecanoyl-acp + ACP  (cytosol)

16. (3R)-3-Hydroxypalmitoyl-[acyl-carrier-protein]:NADP+ oxidoreductase (rxn05336), EC 1.1.1.100, 2.3.1.85, 2.3.1.86
   NADPH + H+ + 3-oxohexadecanoyl-acp -> NADP + R-3-hydroxypalmitoyl-acyl-carrierprotein-  (cytosol)

17. (3R)-3-Hydroxypalmitoyl-[acyl-carrier-protein] hydro-lyase (rxn05332), EC 2.3.1.85, 2.3.1.86, 4.2.1.61
   R-3-hydroxypalmitoyl-acyl-carrierprotein- <-> H2O + (2E)-Hexadecenoyl-[acp]  (cytosol)

18. Hexadecanoyl-[acyl-carrier protein]:malonyl-CoA (rxn05328), EC 1.3.1.9, 2.3.1.86
   NADH + H+ + (2E)-Hexadecenoyl-[acp] -> NAD + hexadecanoyl-acp  (cytosol)

19. butyryl-[acyl-carrier protein]:malonyl-[acyl-carrier-protein] (rxn05346), EC 2.3.1.41, 2.3.1.85, 2.3.1.86, 2.3.1.179, 2.3.1.180
   H+ + Butyryl-ACP + Malonyl-acyl-carrierprotein- -> CO2 + 3-Oxohexanoyl-[acp] + ACP  (cytosol)

20. (3R)-3-Hydroxyhexanoyl-[acyl-carrier-protein]:NADP+ oxidoreductase (rxn05337), EC 1.1.1.100, 2.3.1.85, 2.3.1.86
   NADPH + H+ + 3-Oxohexanoyl-[acp] -> NADP + D-3-Hydroxyhexanoyl-[acp]  (cytosol)

21. (3R)-3-Hydroxybutanoyl-[acyl-carrier-protein] hydro-lyase (rxn05330), EC 2.3.1.85, 2.3.1.86, 4.2.1.58
   D-3-Hydroxyhexanoyl-[acp] <-> H2O + (2E)-Hexenoyl-[acp]  (cytosol)

22. Hexanoyl-[acyl-carrier protein]:malonyl-CoA (rxn05326), EC 1.3.1.9, 2.3.1.86
   NADH + H+ + (2E)-Hexenoyl-[acp] -> NAD + Hexanoyl-ACP  (cytosol)

23. hexanoyl-[acyl-carrier protein]:malonyl-[acyl-carrier-protein] (rxn05350), EC 2.3.1.41, 2.3.1.85, 2.3.1.86, 2.3.1.179, 2.3.1.180
   H+ + Hexanoyl-ACP + Malonyl-acyl-carrierprotein- -> CO2 + 3-oxooctanoyl-acp + ACP  (cytosol)

24. (3R)-3-Hydroxyoctanoyl-[acyl-carrier-protein]:NADP+ oxidoreductase (rxn05341), EC 1.1.1.100, 2.3.1.85, 2.3.1.86
   NADPH + H+ + 3-oxooctanoyl-acp -> NADP + (R)-3-Hydroxyoctanoyl-[acyl-carrier protein]  (cytosol)

25. (3R)-3-Hydroxybutanoyl-[acyl-carrier-protein] hydro-lyase (rxn05334), EC 2.3.1.85, 2.3.1.86, 4.2.1.58, 4.2.1.59, 4.2.1.61
   (R)-3-Hydroxyoctanoyl-[acyl-carrier protein] <-> H2O + (2E)-Octenoyl-[acp]  (cytosol)

26. Octanoyl-[acyl-carrier protein]:malonyl-CoA (rxn05325), EC 1.3.1.9, 2.3.1.86
   NADH + H+ + (2E)-Octenoyl-[acp] -> NAD + Octanoyl-ACP  (cytosol)

27. Acyl-[acyl-carrier-protein]:malonyl-[acyl-carrier-protein] (rxn05347), EC 2.3.1.41, 2.3.1.85, 2.3.1.86, 2.3.1.179, 2.3.1.180
   H+ + Malonyl-acyl-carrierprotein- + Acetyl-ACP -> CO2 + Acetoacetyl-ACP + ACP  (cytosol)

28. (3R)-3-Hydroxybutanoyl-[acyl-carrier protein]:NADP+ oxidoreductase (rxn05339), EC 1.1.1.100, 2.3.1.85, 2.3.1.86
   NADP + (R)-3-Hydroxybutanoyl-[acyl-carrier protein] <-> NADPH + H+ + Acetoacetyl-ACP  (cytosol)

29. Palmitate:CoA ligase (AMP-forming) (rxn00947), EC 6.2.1.3
   ATP + CoA + H+ + Palmitate -> PPi + AMP + Palmitoyl-CoA  (cytosol)

30. (3R)-3-Hydroxybutanoyl-[acyl-carrier-protein] hydro-lyase (rxn05329), EC 4.2.1.58
   (R)-3-Hydroxybutanoyl-[acyl-carrier protein] <-> H2O + But-2-enoyl-[acyl-carrier protein]  (cytosol)

31. Butyryl-[acyl-carrier protein]:malonyl-CoA (rxn05322), EC 1.3.1.9, 2.3.1.86
   NADH + H+ + But-2-enoyl-[acyl-carrier protein] -> NAD + Butyryl-ACP  (cytosol)

32. 3oxoacyl-acp reductase (c18:0) (rxn07577), EC 1.1.1.100
   NADPH + H+ + 3-Oxostearoyl-[acp] -> NADP + 3-Hydroxystearoyl-[acp]  (cytosol)

33. 3hydroxyacyl-acp dehydratase (c18:0) (rxn07578), EC 4.2.1.-
   H2O + (2E)-Octadecenoyl-[acp] -> 3-Hydroxystearoyl-[acp]  (cytosol)

34. rxn07579, EC 1.3.1.-
   NADH + H+ + (2E)-Octadecenoyl-[acp] -> NAD + Stearoyl-[acyl-carrier protein]  (cytosol)